Phosphatidylglycerophosphatase and protein-tyrosine phosphatase 1 (gene PTPMT1, UniProt Q8WUK0, HMDBP07398, locus 11p11.2); also called PTEN-like phosphatase, Phosphoinositide lipid phosphatase, Protein-tyrosine phosphatase mitochondrial 1 (part 21 of 79)

Organism: Homo sapiens

Pathways:
Cardiolipin Biosynthesis CL(a-13:0/a-21:0/i-14:0/i-14:0) (SMP44763); Cardiolipin Biosynthesis CL(a-13:0/a-21:0/i-14:0/i-15:0) (SMP44764); Cardiolipin Biosynthesis CL(a-13:0/a-21:0/i-14:0/i-16:0) (SMP44765); Cardiolipin Biosynthesis CL(a-13:0/a-21:0/i-14:0/i-17:0) (SMP44766); Cardiolipin Biosynthesis CL(a-13:0/a-21:0/i-14:0/i-18:0) (SMP44767); Cardiolipin Biosynthesis CL(a-13:0/a-21:0/i-14:0/i-19:0) (SMP44768); Cardiolipin Biosynthesis CL(a-13:0/a-21:0/i-14:0/i-20:0) (SMP44769); Cardiolipin Biosynthesis CL(a-13:0/a-21:0/i-14:0/i-21:0) (SMP44770); Cardiolipin Biosynthesis CL(a-13:0/a-21:0/i-14:0/i-22:0) (SMP44771); Cardiolipin Biosynthesis CL(a-13:0/a-21:0/i-14:0/i-24:0) (SMP44772); Cardiolipin Biosynthesis CL(a-13:0/a-21:0/i-15:0/18:2(9Z,11Z)) (SMP44773); Cardiolipin Biosynthesis CL(a-13:0/a-21:0/i-15:0/a-13:0) (SMP44774); Cardiolipin Biosynthesis CL(a-13:0/a-21:0/i-15:0/a-15:0) (SMP44775); Cardiolipin Biosynthesis CL(a-13:0/a-21:0/i-15:0/a-17:0) (SMP44776); Cardiolipin Biosynthesis CL(a-13:0/a-21:0/i-15:0/a-21:0) (SMP44777); Cardiolipin Biosynthesis CL(a-13:0/a-21:0/i-15:0/a-25:0) (SMP44778); Cardiolipin Biosynthesis CL(a-13:0/a-21:0/i-15:0/i-12:0) (SMP44779); Cardiolipin Biosynthesis CL(a-13:0/a-21:0/i-15:0/i-13:0) (SMP44780); Cardiolipin Biosynthesis CL(a-13:0/a-21:0/i-15:0/i-14:0) (SMP44781); Cardiolipin Biosynthesis CL(a-13:0/a-21:0/i-15:0/i-15:0) (SMP44782); Cardiolipin Biosynthesis CL(a-13:0/a-21:0/i-15:0/i-16:0) (SMP44783); Cardiolipin Biosynthesis CL(a-13:0/a-21:0/i-15:0/i-17:0) (SMP44784); Cardiolipin Biosynthesis CL(a-13:0/a-21:0/i-15:0/i-18:0) (SMP44785); Cardiolipin Biosynthesis CL(a-13:0/a-21:0/i-15:0/i-19:0) (SMP44786); Cardiolipin Biosynthesis CL(a-13:0/a-21:0/i-15:0/i-20:0) (SMP44787); Cardiolipin Biosynthesis CL(a-13:0/a-21:0/i-15:0/i-21:0) (SMP44788); Cardiolipin Biosynthesis CL(a-13:0/a-21:0/i-15:0/i-22:0) (SMP44789); Cardiolipin Biosynthesis CL(a-13:0/a-21:0/i-15:0/i-24:0) (SMP44790); Cardiolipin Biosynthesis CL(a-13:0/a-21:0/i-16:0/18:2(9Z,11Z)) (SMP44791); Cardiolipin Biosynthesis CL(a-13:0/a-21:0/i-16:0/a-13:0) (SMP44792); Cardiolipin Biosynthesis CL(a-13:0/a-21:0/i-16:0/a-15:0) (SMP44793); Cardiolipin Biosynthesis CL(a-13:0/a-21:0/i-16:0/a-17:0) (SMP44794); Cardiolipin Biosynthesis CL(a-13:0/a-21:0/i-16:0/a-21:0) (SMP44795); Cardiolipin Biosynthesis CL(a-13:0/a-21:0/i-16:0/a-25:0) (SMP44796); Cardiolipin Biosynthesis CL(a-13:0/a-21:0/i-16:0/i-12:0) (SMP44797); Cardiolipin Biosynthesis CL(a-13:0/a-21:0/i-16:0/i-13:0) (SMP44798); Cardiolipin Biosynthesis CL(a-13:0/a-21:0/i-16:0/i-14:0) (SMP44799); Cardiolipin Biosynthesis CL(a-13:0/a-21:0/i-16:0/i-15:0) (SMP44800); Cardiolipin Biosynthesis CL(a-13:0/a-21:0/i-16:0/i-16:0) (SMP44801); Cardiolipin Biosynthesis CL(a-13:0/a-21:0/i-16:0/i-17:0) (SMP44802); Cardiolipin Biosynthesis CL(a-13:0/a-21:0/i-16:0/i-18:0) (SMP44803); Cardiolipin Biosynthesis CL(a-13:0/a-21:0/i-16:0/i-19:0) (SMP44804); Cardiolipin Biosynthesis CL(a-13:0/a-21:0/i-16:0/i-20:0) (SMP44805); Cardiolipin Biosynthesis CL(a-13:0/a-21:0/i-16:0/i-21:0) (SMP44806); Cardiolipin Biosynthesis CL(a-13:0/a-21:0/i-16:0/i-22:0) (SMP44807); Cardiolipin Biosynthesis CL(a-13:0/a-21:0/i-16:0/i-24:0) (SMP44808); Cardiolipin Biosynthesis CL(a-13:0/a-21:0/i-17:0/18:2(9Z,11Z)) (SMP44809); Cardiolipin Biosynthesis CL(a-13:0/a-21:0/i-17:0/a-13:0) (SMP44810); Cardiolipin Biosynthesis CL(a-13:0/a-21:0/i-17:0/a-15:0) (SMP44811); Cardiolipin Biosynthesis CL(a-13:0/a-21:0/i-17:0/a-17:0) (SMP44812); Cardiolipin Biosynthesis CL(a-13:0/a-21:0/i-17:0/a-21:0) (SMP44813); Cardiolipin Biosynthesis CL(a-13:0/a-21:0/i-17:0/a-25:0) (SMP44814); Cardiolipin Biosynthesis CL(a-13:0/a-21:0/i-17:0/i-12:0) (SMP44815); Cardiolipin Biosynthesis CL(a-13:0/a-21:0/i-17:0/i-13:0) (SMP44816); Cardiolipin Biosynthesis CL(a-13:0/a-21:0/i-17:0/i-14:0) (SMP44817); Cardiolipin Biosynthesis CL(a-13:0/a-21:0/i-17:0/i-15:0) (SMP44818); Cardiolipin Biosynthesis CL(a-13:0/a-21:0/i-17:0/i-16:0) (SMP44819); Cardiolipin Biosynthesis CL(a-13:0/a-21:0/i-17:0/i-17:0) (SMP44820); Cardiolipin Biosynthesis CL(a-13:0/a-21:0/i-17:0/i-18:0) (SMP44821); Cardiolipin Biosynthesis CL(a-13:0/a-21:0/i-17:0/i-19:0) (SMP44822); Cardiolipin Biosynthesis CL(a-13:0/a-21:0/i-17:0/i-20:0) (SMP44823); Cardiolipin Biosynthesis CL(a-13:0/a-21:0/i-17:0/i-21:0) (SMP44824); Cardiolipin Biosynthesis CL(a-13:0/a-21:0/i-17:0/i-22:0) (SMP44825); Cardiolipin Biosynthesis CL(a-13:0/a-21:0/i-17:0/i-24:0) (SMP44826); Cardiolipin Biosynthesis CL(a-13:0/a-21:0/i-18:0/18:2(9Z,11Z)) (SMP44827); Cardiolipin Biosynthesis CL(a-13:0/a-21:0/i-18:0/a-13:0) (SMP44828); Cardiolipin Biosynthesis CL(a-13:0/a-21:0/i-18:0/a-15:0) (SMP44829); Cardiolipin Biosynthesis CL(a-13:0/a-21:0/i-18:0/a-17:0) (SMP44830); Cardiolipin Biosynthesis CL(a-13:0/a-21:0/i-18:0/a-21:0) (SMP44831); Cardiolipin Biosynthesis CL(a-13:0/a-21:0/i-18:0/a-25:0) (SMP44832); Cardiolipin Biosynthesis CL(a-13:0/a-21:0/i-18:0/i-12:0) (SMP44833); Cardiolipin Biosynthesis CL(a-13:0/a-21:0/i-18:0/i-13:0) (SMP44834); Cardiolipin Biosynthesis CL(a-13:0/a-21:0/i-18:0/i-14:0) (SMP44835); Cardiolipin Biosynthesis CL(a-13:0/a-21:0/i-18:0/i-15:0) (SMP44836); Cardiolipin Biosynthesis CL(a-13:0/a-21:0/i-18:0/i-16:0) (SMP44837); Cardiolipin Biosynthesis CL(a-13:0/a-21:0/i-18:0/i-17:0) (SMP44838); Cardiolipin Biosynthesis CL(a-13:0/a-21:0/i-18:0/i-18:0) (SMP44839); Cardiolipin Biosynthesis CL(a-13:0/a-21:0/i-18:0/i-19:0) (SMP44840); Cardiolipin Biosynthesis CL(a-13:0/a-21:0/i-18:0/i-20:0) (SMP44841); Cardiolipin Biosynthesis CL(a-13:0/a-21:0/i-18:0/i-21:0) (SMP44842); Cardiolipin Biosynthesis CL(a-13:0/a-21:0/i-18:0/i-22:0) (SMP44843); Cardiolipin Biosynthesis CL(a-13:0/a-21:0/i-18:0/i-24:0) (SMP44844); Cardiolipin Biosynthesis CL(a-13:0/a-21:0/i-19:0/18:2(9Z,11Z)) (SMP44845); Cardiolipin Biosynthesis CL(a-13:0/a-21:0/i-19:0/a-13:0) (SMP44846); Cardiolipin Biosynthesis CL(a-13:0/a-21:0/i-19:0/a-15:0) (SMP44847); Cardiolipin Biosynthesis CL(a-13:0/a-21:0/i-19:0/a-17:0) (SMP44848); Cardiolipin Biosynthesis CL(a-13:0/a-21:0/i-19:0/a-21:0) (SMP44849); Cardiolipin Biosynthesis CL(a-13:0/a-21:0/i-19:0/a-25:0) (SMP44850); Cardiolipin Biosynthesis CL(a-13:0/a-21:0/i-19:0/i-12:0) (SMP44851); Cardiolipin Biosynthesis CL(a-13:0/a-21:0/i-19:0/i-13:0) (SMP44852); Cardiolipin Biosynthesis CL(a-13:0/a-21:0/i-19:0/i-14:0) (SMP44853); Cardiolipin Biosynthesis CL(a-13:0/a-21:0/i-19:0/i-15:0) (SMP44854); Cardiolipin Biosynthesis CL(a-13:0/a-21:0/i-19:0/i-16:0) (SMP44855); Cardiolipin Biosynthesis CL(a-13:0/a-21:0/i-19:0/i-17:0) (SMP44856); Cardiolipin Biosynthesis CL(a-13:0/a-21:0/i-19:0/i-18:0) (SMP44857); Cardiolipin Biosynthesis CL(a-13:0/a-21:0/i-19:0/i-19:0) (SMP44858); Cardiolipin Biosynthesis CL(a-13:0/a-21:0/i-19:0/i-20:0) (SMP44859); Cardiolipin Biosynthesis CL(a-13:0/a-21:0/i-19:0/i-21:0) (SMP44860); Cardiolipin Biosynthesis CL(a-13:0/a-21:0/i-19:0/i-22:0) (SMP44861); Cardiolipin Biosynthesis CL(a-13:0/a-21:0/i-19:0/i-24:0) (SMP44862); Cardiolipin Biosynthesis CL(a-13:0/a-21:0/i-20:0/18:2(9Z,11Z)) (SMP44863); Cardiolipin Biosynthesis CL(a-13:0/a-21:0/i-20:0/a-13:0) (SMP44864); Cardiolipin Biosynthesis CL(a-13:0/a-21:0/i-20:0/a-15:0) (SMP44865); Cardiolipin Biosynthesis CL(a-13:0/a-21:0/i-20:0/a-17:0) (SMP44866); Cardiolipin Biosynthesis CL(a-13:0/a-21:0/i-20:0/a-21:0) (SMP44867); Cardiolipin Biosynthesis CL(a-13:0/a-21:0/i-20:0/a-25:0) (SMP44868); Cardiolipin Biosynthesis CL(a-13:0/a-21:0/i-20:0/i-12:0) (SMP44869); Cardiolipin Biosynthesis CL(a-13:0/a-21:0/i-20:0/i-13:0) (SMP44870); Cardiolipin Biosynthesis CL(a-13:0/a-21:0/i-20:0/i-14:0) (SMP44871); Cardiolipin Biosynthesis CL(a-13:0/a-21:0/i-20:0/i-15:0) (SMP44872); Cardiolipin Biosynthesis CL(a-13:0/a-21:0/i-20:0/i-16:0) (SMP44873); Cardiolipin Biosynthesis CL(a-13:0/a-21:0/i-20:0/i-17:0) (SMP44874); Cardiolipin Biosynthesis CL(a-13:0/a-21:0/i-20:0/i-18:0) (SMP44875); Cardiolipin Biosynthesis CL(a-13:0/a-21:0/i-20:0/i-19:0) (SMP44876); Cardiolipin Biosynthesis CL(a-13:0/a-21:0/i-20:0/i-20:0) (SMP44877); Cardiolipin Biosynthesis CL(a-13:0/a-21:0/i-20:0/i-21:0) (SMP44878); Cardiolipin Biosynthesis CL(a-13:0/a-21:0/i-20:0/i-22:0) (SMP44879); Cardiolipin Biosynthesis CL(a-13:0/a-21:0/i-20:0/i-24:0) (SMP44880); Cardiolipin Biosynthesis CL(a-13:0/a-21:0/i-21:0/18:2(9Z,11Z)) (SMP44881); Cardiolipin Biosynthesis CL(a-13:0/a-21:0/i-21:0/a-13:0) (SMP44882); Cardiolipin Biosynthesis CL(a-13:0/a-21:0/i-21:0/a-15:0) (SMP44883); Cardiolipin Biosynthesis CL(a-13:0/a-21:0/i-21:0/a-17:0) (SMP44884); Cardiolipin Biosynthesis CL(a-13:0/a-21:0/i-21:0/a-21:0) (SMP44885); Cardiolipin Biosynthesis CL(a-13:0/a-21:0/i-21:0/a-25:0) (SMP44886); Cardiolipin Biosynthesis CL(a-13:0/a-21:0/i-21:0/i-12:0) (SMP44887); Cardiolipin Biosynthesis CL(a-13:0/a-21:0/i-21:0/i-13:0) (SMP44888); Cardiolipin Biosynthesis CL(a-13:0/a-21:0/i-21:0/i-14:0) (SMP44889); Cardiolipin Biosynthesis CL(a-13:0/a-21:0/i-21:0/i-15:0) (SMP44890); Cardiolipin Biosynthesis CL(a-13:0/a-21:0/i-21:0/i-16:0) (SMP44891); Cardiolipin Biosynthesis CL(a-13:0/a-21:0/i-21:0/i-17:0) (SMP44892); Cardiolipin Biosynthesis CL(a-13:0/a-21:0/i-21:0/i-18:0) (SMP44893); Cardiolipin Biosynthesis CL(a-13:0/a-21:0/i-21:0/i-19:0) (SMP44894); Cardiolipin Biosynthesis CL(a-13:0/a-21:0/i-21:0/i-20:0) (SMP44895); Cardiolipin Biosynthesis CL(a-13:0/a-21:0/i-21:0/i-21:0) (SMP44896); Cardiolipin Biosynthesis CL(a-13:0/a-21:0/i-21:0/i-22:0) (SMP44897); Cardiolipin Biosynthesis CL(a-13:0/a-21:0/i-21:0/i-24:0) (SMP44898); Cardiolipin Biosynthesis CL(a-13:0/a-21:0/i-22:0/18:2(9Z,11Z)) (SMP44899); Cardiolipin Biosynthesis CL(a-13:0/a-21:0/i-22:0/a-13:0) (SMP44900); Cardiolipin Biosynthesis CL(a-13:0/a-21:0/i-22:0/a-15:0) (SMP44901); Cardiolipin Biosynthesis CL(a-13:0/a-21:0/i-22:0/a-17:0) (SMP44902); Cardiolipin Biosynthesis CL(a-13:0/a-21:0/i-22:0/a-25:0) (SMP44903); Cardiolipin Biosynthesis CL(a-13:0/a-21:0/i-22:0/i-12:0) (SMP44904); Cardiolipin Biosynthesis CL(a-13:0/a-21:0/i-22:0/i-13:0) (SMP44905); Cardiolipin Biosynthesis CL(a-13:0/a-21:0/i-22:0/i-14:0) (SMP44906); Cardiolipin Biosynthesis CL(a-13:0/a-21:0/i-22:0/i-15:0) (SMP44907); Cardiolipin Biosynthesis CL(a-13:0/a-21:0/i-22:0/i-16:0) (SMP44908); Cardiolipin Biosynthesis CL(a-13:0/a-21:0/i-22:0/i-17:0) (SMP44909); Cardiolipin Biosynthesis CL(a-13:0/a-21:0/i-22:0/i-18:0) (SMP44910); Cardiolipin Biosynthesis CL(a-13:0/a-21:0/i-22:0/i-19:0) (SMP44911); Cardiolipin Biosynthesis CL(a-13:0/a-21:0/i-22:0/i-20:0) (SMP44912); Cardiolipin Biosynthesis CL(a-13:0/a-21:0/i-22:0/i-21:0) (SMP44913); Cardiolipin Biosynthesis CL(a-13:0/a-21:0/i-22:0/i-22:0) (SMP44914); Cardiolipin Biosynthesis CL(a-13:0/a-21:0/i-22:0/i-24:0) (SMP44915); Cardiolipin Biosynthesis CL(a-13:0/a-21:0/i-24:0/18:2(9Z,11Z)) (SMP44916); Cardiolipin Biosynthesis CL(a-13:0/a-21:0/i-24:0/a-13:0) (SMP44917); Cardiolipin Biosynthesis CL(a-13:0/a-21:0/i-24:0/a-15:0) (SMP44918); Cardiolipin Biosynthesis CL(a-13:0/a-21:0/i-24:0/a-17:0) (SMP44919); Cardiolipin Biosynthesis CL(a-13:0/a-21:0/i-24:0/a-21:0) (SMP44920); Cardiolipin Biosynthesis CL(a-13:0/a-21:0/i-24:0/a-25:0) (SMP44921); Cardiolipin Biosynthesis CL(a-13:0/a-21:0/i-24:0/i-12:0) (SMP44922); Cardiolipin Biosynthesis CL(a-13:0/a-21:0/i-24:0/i-13:0) (SMP44923); Cardiolipin Biosynthesis CL(a-13:0/a-21:0/i-24:0/i-14:0) (SMP44924); Cardiolipin Biosynthesis CL(a-13:0/a-21:0/i-24:0/i-15:0) (SMP44925); Cardiolipin Biosynthesis CL(a-13:0/a-21:0/i-24:0/i-16:0) (SMP44926); Cardiolipin Biosynthesis CL(a-13:0/a-21:0/i-24:0/i-17:0) (SMP44927); Cardiolipin Biosynthesis CL(a-13:0/a-21:0/i-24:0/i-18:0) (SMP44928); Cardiolipin Biosynthesis CL(a-13:0/a-21:0/i-24:0/i-19:0) (SMP44929); Cardiolipin Biosynthesis CL(a-13:0/a-21:0/i-24:0/i-20:0) (SMP44930); Cardiolipin Biosynthesis CL(a-13:0/a-21:0/i-24:0/i-21:0) (SMP44931); Cardiolipin Biosynthesis CL(a-13:0/a-21:0/i-24:0/i-22:0) (SMP44932); Cardiolipin Biosynthesis CL(a-13:0/a-21:0/i-24:0/i-24:0) (SMP44933); Cardiolipin Biosynthesis CL(a-13:0/a-25:0/18:2(9Z,11Z)/18:2(9Z,11Z)) (SMP44934); Cardiolipin Biosynthesis CL(a-13:0/a-25:0/18:2(9Z,11Z)/a-13:0) (SMP44935); Cardiolipin Biosynthesis CL(a-13:0/a-25:0/18:2(9Z,11Z)/a-15:0) (SMP44936); Cardiolipin Biosynthesis CL(a-13:0/a-25:0/18:2(9Z,11Z)/a-17:0) (SMP44937); Cardiolipin Biosynthesis CL(a-13:0/a-25:0/18:2(9Z,11Z)/a-21:0) (SMP44938); Cardiolipin Biosynthesis CL(a-13:0/a-25:0/18:2(9Z,11Z)/a-25:0) (SMP44939); Cardiolipin Biosynthesis CL(a-13:0/a-25:0/18:2(9Z,11Z)/i-12:0) (SMP44940); Cardiolipin Biosynthesis CL(a-13:0/a-25:0/18:2(9Z,11Z)/i-13:0) (SMP44941); Cardiolipin Biosynthesis CL(a-13:0/a-25:0/18:2(9Z,11Z)/i-14:0) (SMP44942); Cardiolipin Biosynthesis CL(a-13:0/a-25:0/18:2(9Z,11Z)/i-15:0) (SMP44943); Cardiolipin Biosynthesis CL(a-13:0/a-25:0/18:2(9Z,11Z)/i-16:0) (SMP44944); Cardiolipin Biosynthesis CL(a-13:0/a-25:0/18:2(9Z,11Z)/i-17:0) (SMP44945); Cardiolipin Biosynthesis CL(a-13:0/a-25:0/18:2(9Z,11Z)/i-18:0) (SMP44946); Cardiolipin Biosynthesis CL(a-13:0/a-25:0/18:2(9Z,11Z)/i-19:0) (SMP44947); Cardiolipin Biosynthesis CL(a-13:0/a-25:0/18:2(9Z,11Z)/i-20:0) (SMP44948); Cardiolipin Biosynthesis CL(a-13:0/a-25:0/18:2(9Z,11Z)/i-21:0) (SMP44949); Cardiolipin Biosynthesis CL(a-13:0/a-25:0/18:2(9Z,11Z)/i-22:0) (SMP44950); Cardiolipin Biosynthesis CL(a-13:0/a-25:0/18:2(9Z,11Z)/i-24:0) (SMP44951); Cardiolipin Biosynthesis CL(a-13:0/a-25:0/a-13:0/18:2(9Z,11Z)) (SMP44952); Cardiolipin Biosynthesis CL(a-13:0/a-25:0/a-13:0/a-13:0) (SMP44953); Cardiolipin Biosynthesis CL(a-13:0/a-25:0/a-13:0/a-15:0) (SMP44954); Cardiolipin Biosynthesis CL(a-13:0/a-25:0/a-13:0/a-17:0) (SMP44955); Cardiolipin Biosynthesis CL(a-13:0/a-25:0/a-13:0/a-21:0) (SMP44956); Cardiolipin Biosynthesis CL(a-13:0/a-25:0/a-13:0/a-25:0) (SMP44957); Cardiolipin Biosynthesis CL(a-13:0/a-25:0/a-13:0/i-12:0) (SMP44958); Cardiolipin Biosynthesis CL(a-13:0/a-25:0/a-13:0/i-13:0) (SMP44959); Cardiolipin Biosynthesis CL(a-13:0/a-25:0/a-13:0/i-14:0) (SMP44960); Cardiolipin Biosynthesis CL(a-13:0/a-25:0/a-13:0/i-15:0) (SMP44961); Cardiolipin Biosynthesis CL(a-13:0/a-25:0/a-13:0/i-16:0) (SMP44962); Cardiolipin Biosynthesis CL(a-13:0/a-25:0/a-13:0/i-17:0) (SMP44963); Cardiolipin Biosynthesis CL(a-13:0/a-25:0/a-13:0/i-18:0) (SMP44964); Cardiolipin Biosynthesis CL(a-13:0/a-25:0/a-13:0/i-19:0) (SMP44965); Cardiolipin Biosynthesis CL(a-13:0/a-25:0/a-13:0/i-20:0) (SMP44966); Cardiolipin Biosynthesis CL(a-13:0/a-25:0/a-13:0/i-21:0) (SMP44967); Cardiolipin Biosynthesis CL(a-13:0/a-25:0/a-13:0/i-22:0) (SMP44968); Cardiolipin Biosynthesis CL(a-13:0/a-25:0/a-13:0/i-24:0) (SMP44969); Cardiolipin Biosynthesis CL(a-13:0/a-25:0/a-15:0/18:2(9Z,11Z)) (SMP44970); Cardiolipin Biosynthesis CL(a-13:0/a-25:0/a-15:0/a-13:0) (SMP44971); Cardiolipin Biosynthesis CL(a-13:0/a-25:0/a-15:0/a-15:0) (SMP44972); Cardiolipin Biosynthesis CL(a-13:0/a-25:0/a-15:0/a-17:0) (SMP44973); Cardiolipin Biosynthesis CL(a-13:0/a-25:0/a-15:0/a-21:0) (SMP44974); Cardiolipin Biosynthesis CL(a-13:0/a-25:0/a-15:0/a-25:0) (SMP44975); Cardiolipin Biosynthesis CL(a-13:0/a-25:0/a-15:0/i-12:0) (SMP44976); Cardiolipin Biosynthesis CL(a-13:0/a-25:0/a-15:0/i-13:0) (SMP44977); Cardiolipin Biosynthesis CL(a-13:0/a-25:0/a-15:0/i-14:0) (SMP44978); Cardiolipin Biosynthesis CL(a-13:0/a-25:0/a-15:0/i-15:0) (SMP44979); Cardiolipin Biosynthesis CL(a-13:0/a-25:0/a-15:0/i-16:0) (SMP44980); Cardiolipin Biosynthesis CL(a-13:0/a-25:0/a-15:0/i-17:0) (SMP44981); Cardiolipin Biosynthesis CL(a-13:0/a-25:0/a-15:0/i-18:0) (SMP44982); Cardiolipin Biosynthesis CL(a-13:0/a-25:0/a-15:0/i-19:0) (SMP44983); Cardiolipin Biosynthesis CL(a-13:0/a-25:0/a-15:0/i-20:0) (SMP44984); Cardiolipin Biosynthesis CL(a-13:0/a-25:0/a-15:0/i-21:0) (SMP44985); Cardiolipin Biosynthesis CL(a-13:0/a-25:0/a-15:0/i-22:0) (SMP44986); Cardiolipin Biosynthesis CL(a-13:0/a-25:0/a-15:0/i-24:0) (SMP44987); Cardiolipin Biosynthesis CL(a-13:0/a-25:0/a-17:0/18:2(9Z,11Z)) (SMP44988); Cardiolipin Biosynthesis CL(a-13:0/a-25:0/a-17:0/a-13:0) (SMP44989); Cardiolipin Biosynthesis CL(a-13:0/a-25:0/a-17:0/a-15:0) (SMP44990); Cardiolipin Biosynthesis CL(a-13:0/a-25:0/a-17:0/a-17:0) (SMP44991); Cardiolipin Biosynthesis CL(a-13:0/a-25:0/a-17:0/a-21:0) (SMP44992); Cardiolipin Biosynthesis CL(a-13:0/a-25:0/a-17:0/a-25:0) (SMP44993); Cardiolipin Biosynthesis CL(a-13:0/a-25:0/a-17:0/i-12:0) (SMP44994); Cardiolipin Biosynthesis CL(a-13:0/a-25:0/a-17:0/i-13:0) (SMP44995); Cardiolipin Biosynthesis CL(a-13:0/a-25:0/a-17:0/i-14:0) (SMP44996); Cardiolipin Biosynthesis CL(a-13:0/a-25:0/a-17:0/i-15:0) (SMP44997); Cardiolipin Biosynthesis CL(a-13:0/a-25:0/a-17:0/i-16:0) (SMP44998); Cardiolipin Biosynthesis CL(a-13:0/a-25:0/a-17:0/i-17:0) (SMP44999); Cardiolipin Biosynthesis CL(a-13:0/a-25:0/a-17:0/i-18:0) (SMP45000); Cardiolipin Biosynthesis CL(a-13:0/a-25:0/a-17:0/i-19:0) (SMP45001); Cardiolipin Biosynthesis CL(a-13:0/a-25:0/a-17:0/i-20:0) (SMP45002); Cardiolipin Biosynthesis CL(a-13:0/a-25:0/a-17:0/i-21:0) (SMP45003); Cardiolipin Biosynthesis CL(a-13:0/a-25:0/a-17:0/i-22:0) (SMP45004); Cardiolipin Biosynthesis CL(a-13:0/a-25:0/a-17:0/i-24:0) (SMP45005); Cardiolipin Biosynthesis CL(a-13:0/a-25:0/a-21:0/18:2(9Z,11Z)) (SMP45006); Cardiolipin Biosynthesis CL(a-13:0/a-25:0/a-21:0/a-13:0) (SMP45007); Cardiolipin Biosynthesis CL(a-13:0/a-25:0/a-21:0/a-15:0) (SMP45008); Cardiolipin Biosynthesis CL(a-13:0/a-25:0/a-21:0/a-17:0) (SMP45009); Cardiolipin Biosynthesis CL(a-13:0/a-25:0/a-21:0/a-21:0) (SMP45010); Cardiolipin Biosynthesis CL(a-13:0/a-25:0/a-21:0/a-25:0) (SMP45011); Cardiolipin Biosynthesis CL(a-13:0/a-25:0/a-21:0/i-12:0) (SMP45012); Cardiolipin Biosynthesis CL(a-13:0/a-25:0/a-21:0/i-13:0) (SMP45013); Cardiolipin Biosynthesis CL(a-13:0/a-25:0/a-21:0/i-14:0) (SMP45014); Cardiolipin Biosynthesis CL(a-13:0/a-25:0/a-21:0/i-15:0) (SMP45015); Cardiolipin Biosynthesis CL(a-13:0/a-25:0/a-21:0/i-16:0) (SMP45016); Cardiolipin Biosynthesis CL(a-13:0/a-25:0/a-21:0/i-17:0) (SMP45017); Cardiolipin Biosynthesis CL(a-13:0/a-25:0/a-21:0/i-18:0) (SMP45018); Cardiolipin Biosynthesis CL(a-13:0/a-25:0/a-21:0/i-19:0) (SMP45019); Cardiolipin Biosynthesis CL(a-13:0/a-25:0/a-21:0/i-20:0) (SMP45020); Cardiolipin Biosynthesis CL(a-13:0/a-25:0/a-21:0/i-21:0) (SMP45021); Cardiolipin Biosynthesis CL(a-13:0/a-25:0/a-21:0/i-22:0) (SMP45022); Cardiolipin Biosynthesis CL(a-13:0/a-25:0/a-21:0/i-24:0) (SMP45023); Cardiolipin Biosynthesis CL(a-13:0/a-25:0/a-25:0/18:2(9Z,11Z)) (SMP45024); Cardiolipin Biosynthesis CL(a-13:0/a-25:0/a-25:0/a-13:0) (SMP45025); Cardiolipin Biosynthesis CL(a-13:0/a-25:0/a-25:0/a-15:0) (SMP45026); Cardiolipin Biosynthesis CL(a-13:0/a-25:0/a-25:0/a-17:0) (SMP45027); Cardiolipin Biosynthesis CL(a-13:0/a-25:0/a-25:0/a-21:0) (SMP45028); Cardiolipin Biosynthesis CL(a-13:0/a-25:0/a-25:0/a-25:0) (SMP45029); Cardiolipin Biosynthesis CL(a-13:0/a-25:0/a-25:0/i-12:0) (SMP45030); Cardiolipin Biosynthesis CL(a-13:0/a-25:0/a-25:0/i-13:0) (SMP45031); Cardiolipin Biosynthesis CL(a-13:0/a-25:0/a-25:0/i-14:0) (SMP45032); Cardiolipin Biosynthesis CL(a-13:0/a-25:0/a-25:0/i-15:0) (SMP45033); Cardiolipin Biosynthesis CL(a-13:0/a-25:0/a-25:0/i-16:0) (SMP45034); Cardiolipin Biosynthesis CL(a-13:0/a-25:0/a-25:0/i-17:0) (SMP45035); Cardiolipin Biosynthesis CL(a-13:0/a-25:0/a-25:0/i-18:0) (SMP45036); Cardiolipin Biosynthesis CL(a-13:0/a-25:0/a-25:0/i-19:0) (SMP45037); Cardiolipin Biosynthesis CL(a-13:0/a-25:0/a-25:0/i-20:0) (SMP45038); Cardiolipin Biosynthesis CL(a-13:0/a-25:0/a-25:0/i-21:0) (SMP45039); Cardiolipin Biosynthesis CL(a-13:0/a-25:0/a-25:0/i-22:0) (SMP45040); Cardiolipin Biosynthesis CL(a-13:0/a-25:0/a-25:0/i-24:0) (SMP45041); Cardiolipin Biosynthesis CL(a-13:0/a-25:0/i-12:0/18:2(9Z,11Z)) (SMP45042); Cardiolipin Biosynthesis CL(a-13:0/a-25:0/i-12:0/a-13:0) (SMP45043); Cardiolipin Biosynthesis CL(a-13:0/a-25:0/i-12:0/a-15:0) (SMP45044); Cardiolipin Biosynthesis CL(a-13:0/a-25:0/i-12:0/a-17:0) (SMP45045); Cardiolipin Biosynthesis CL(a-13:0/a-25:0/i-12:0/a-21:0) (SMP45046); Cardiolipin Biosynthesis CL(a-13:0/a-25:0/i-12:0/a-25:0) (SMP45047); Cardiolipin Biosynthesis CL(a-13:0/a-25:0/i-12:0/i-12:0) (SMP45048); Cardiolipin Biosynthesis CL(a-13:0/a-25:0/i-12:0/i-13:0) (SMP45049); Cardiolipin Biosynthesis CL(a-13:0/a-25:0/i-12:0/i-14:0) (SMP45050); Cardiolipin Biosynthesis CL(a-13:0/a-25:0/i-12:0/i-15:0) (SMP45051); Cardiolipin Biosynthesis CL(a-13:0/a-25:0/i-12:0/i-16:0) (SMP45052); Cardiolipin Biosynthesis CL(a-13:0/a-25:0/i-12:0/i-17:0) (SMP45053); Cardiolipin Biosynthesis CL(a-13:0/a-25:0/i-12:0/i-18:0) (SMP45054); Cardiolipin Biosynthesis CL(a-13:0/a-25:0/i-12:0/i-19:0) (SMP45055); Cardiolipin Biosynthesis CL(a-13:0/a-25:0/i-12:0/i-20:0) (SMP45056); Cardiolipin Biosynthesis CL(a-13:0/a-25:0/i-12:0/i-21:0) (SMP45057); Cardiolipin Biosynthesis CL(a-13:0/a-25:0/i-12:0/i-22:0) (SMP45058); Cardiolipin Biosynthesis CL(a-13:0/a-25:0/i-12:0/i-24:0) (SMP45059); Cardiolipin Biosynthesis CL(a-13:0/a-25:0/i-13:0/18:2(9Z,11Z)) (SMP45060); Cardiolipin Biosynthesis CL(a-13:0/a-25:0/i-13:0/a-13:0) (SMP45061); Cardiolipin Biosynthesis CL(a-13:0/a-25:0/i-13:0/a-15:0) (SMP45062); Cardiolipin Biosynthesis CL(a-13:0/a-25:0/i-13:0/a-17:0) (SMP45063); Cardiolipin Biosynthesis CL(a-13:0/a-25:0/i-13:0/a-21:0) (SMP45064); Cardiolipin Biosynthesis CL(a-13:0/a-25:0/i-13:0/a-25:0) (SMP45065); Cardiolipin Biosynthesis CL(a-13:0/a-25:0/i-13:0/i-12:0) (SMP45066); Cardiolipin Biosynthesis CL(a-13:0/a-25:0/i-13:0/i-13:0) (SMP45067); Cardiolipin Biosynthesis CL(a-13:0/a-25:0/i-13:0/i-14:0) (SMP45068); Cardiolipin Biosynthesis CL(a-13:0/a-25:0/i-13:0/i-15:0) (SMP45069); Cardiolipin Biosynthesis CL(a-13:0/a-25:0/i-13:0/i-16:0) (SMP45070); Cardiolipin Biosynthesis CL(a-13:0/a-25:0/i-13:0/i-17:0) (SMP45071); Cardiolipin Biosynthesis CL(a-13:0/a-25:0/i-13:0/i-18:0) (SMP45072); Cardiolipin Biosynthesis CL(a-13:0/a-25:0/i-13:0/i-19:0) (SMP45073); Cardiolipin Biosynthesis CL(a-13:0/a-25:0/i-13:0/i-20:0) (SMP45074); Cardiolipin Biosynthesis CL(a-13:0/a-25:0/i-13:0/i-21:0) (SMP45075); Cardiolipin Biosynthesis CL(a-13:0/a-25:0/i-13:0/i-22:0) (SMP45076); Cardiolipin Biosynthesis CL(a-13:0/a-25:0/i-13:0/i-24:0) (SMP45077); Cardiolipin Biosynthesis CL(a-13:0/a-25:0/i-14:0/18:2(9Z,11Z)) (SMP45078); Cardiolipin Biosynthesis CL(a-13:0/a-25:0/i-14:0/a-13:0) (SMP45079); Cardiolipin Biosynthesis CL(a-13:0/a-25:0/i-14:0/a-15:0) (SMP45080); Cardiolipin Biosynthesis CL(a-13:0/a-25:0/i-14:0/a-17:0) (SMP45081); Cardiolipin Biosynthesis CL(a-13:0/a-25:0/i-14:0/a-21:0) (SMP45082)